Pathway: Ubiquinone and other terpenoid-quinone biosynthesis - Geobacter sp. M18
KEGG pathway geb00130
Organism: Geobacter sp. M18 (Prokaryotes > Bacteria > Thermodesulfobacteriota > Geobacter)
The steps and any description are KEGG's general ones. This genome's genes are matched to them by orthology.
Class: Metabolism > Metabolism of cofactors and vitamins

Ubiquinone (UQ), also called coenzyme Q, and plastoquinone (PQ) are electron carriers in oxidative phosphorylation and photosynthesis, respectively. The quinoid nucleus of ubiquinone is derived from the shikimate pathway; 4-hydroxybenzoate is directly formed from chorismate in bacteria, while it can be formed from either chorismate or tyrosine in yeast. The following biosynthesis of terpenoid moiety involves reactions of prenylation, decarboxylation, and three hydroxylations alternating with three methylations. The order of these reactions are somewhat different between bacteria and yeast. Phylloquinone (vitamin K1), menaquinone (vitamin K2), and tocopherol (vitamin E) are fat-soluble vitamins. Phylloquinone is a compound present in all photosynthetic plants serving as a cofactor for photosystem I-mediated electron transport. Menaquinone is an obligatory component of the electron-transfer pathway in bacteria.

Menaquinone biosynthesis, futalosine pathway (module M00930, complete in this genome):
1) Chorismate => 3-[(1-Carboxyvinyl)oxy]benzoate. Chorismate <=> 3-[(1-Carboxyvinyl)oxy]benzoate + H2O (R10666, EC 4.2.1.151). Catalysed by chorismate dehydratase: GM18_1399.
2) 3-[(1-Carboxyvinyl)oxy]benzoate => 6-Amino-6-deoxyfutalosine. S-Adenosyl-L-methionine + 3-[(1-Carboxyvinyl)oxy]benzoate + H2O <=> 6-Amino-6-deoxyfutalosine + L-Methionine + HCO3- (R10667, EC 2.5.1.120). Catalysed by aminodeoxyfutalosine synthase: GM18_0263.
3) 6-Amino-6-deoxyfutalosine => Futalosine. 6-Amino-6-deoxyfutalosine + H2O <=> Futalosine + Ammonia (R10695, EC 3.5.4.40). Catalysed by aminodeoxyfutalosine deaminase: GM18_2996.
4) Futalosine => Dehypoxanthine futalosine. Futalosine + H2O <=> Dehypoxanthine futalosine + Hypoxanthine (R08587, EC 3.2.2.26). Catalysed by futalosine hydrolase: GM18_3755.
5) Dehypoxanthine futalosine => Cyclic dehypoxanthine futalosine. Dehypoxanthine futalosine + S-Adenosyl-L-methionine <=> Cyclic dehypoxanthine futalosine + 5'-Deoxyadenosine + L-Methionine (R08588, EC 1.21.98.1). Catalysed by cyclic dehypoxanthinyl futalosine synthase: GM18_0264.
6) Cyclic dehypoxanthine futalosine => 1,4-Dihydroxy-6-naphthoate. Cyclic dehypoxanthine futalosine <=> 1,4-Dihydroxy-6-naphthoate + Glycerone (R08589, EC 4.1.99.29). Catalysed by 5,8-dihydroxy-2-naphthoate synthase: GM18_3754.

Further reactions:
- 4-Hydroxybenzoate + all-trans-Polyprenyl diphosphate => 4-Hydroxy-3-polyprenylbenzoate. all-trans-Polyprenyl diphosphate + 4-Hydroxybenzoate <=> 4-Hydroxy-3-polyprenylbenzoate + Diphosphate (R05000, EC 2.5.1.39). Catalysed by 4-hydroxybenzoate polyprenyltransferase: GM18_0261.
- 2-Methoxy-6-all-trans-polyprenyl-1,4-benzoquinol => 5-Methoxy-2-methyl-3-(all-trans-polyprenyl)benzene-1,4-diol. S-Adenosyl-L-methionine + 2-Methoxy-6-all-trans-polyprenyl-1,4-benzoquinol <=> S-Adenosyl-L-homocysteine + 5-Methoxy-2-methyl-3-(all-trans-polyprenyl)benzene-1,4-diol (R09737, EC 2.1.1.201). Catalysed by demethylmenaquinone methyltransferase / 2-methoxy-6-polyprenyl-1,4-benzoquinol methylase: GM18_0791.
- Demethylmenaquinol => Menaquinol. Demethylmenaquinol + S-Adenosyl-L-methionine <=> Menaquinol + S-Adenosyl-L-homocysteine (R09736, EC 2.1.1.163). Catalysed by demethylmenaquinone methyltransferase / 2-methoxy-6-polyprenyl-1,4-benzoquinol methylase: GM18_0791.
- 4-Hydroxy-3-polyprenylbenzoate => 2-Polyprenylphenol. 2-Polyprenylphenol + CO2 <=> 4-Hydroxy-3-polyprenylbenzoate (R04985, EC 4.1.1.98). Catalysed by 4-hydroxy-3-polyprenylbenzoate decarboxylase: GM18_2534, GM18_0260; flavin prenyltransferase: GM18_0262.
- 2-Polyprenyl-6-methoxy-1,4-benzoquinone + S-Adenosyl-L-methionine <=> 2-Polyprenyl-3-methyl-6-methoxy-1,4-benzoquinone + S-Adenosyl-L-homocysteine (R08774). Catalysed by demethylmenaquinone methyltransferase / 2-methoxy-6-polyprenyl-1,4-benzoquinol methylase: GM18_0791.

Compounds on the reference map, across all species:
L-Tyrosine; 4-Hydroxybenzoate; p-Coumaroyl-CoA; Chorismate; Geranyl diphosphate; Geranylgeranyl diphosphate; Ubiquinol; trans-Cinnamate; Homogentisate; 4-Coumarate; Menaquinone; Isochorismate; 3-(4-Hydroxyphenyl)pyruvate; Phylloquinone; alpha-Tocopherol; gamma-Tocopherol; 2-Succinylbenzoate; 4-Hydroxybenzoyl-CoA; 2-Succinylbenzoyl-CoA; Phylloquinol; 1,4-Dihydroxy-2-naphthoate; (R)-3-(4-Hydroxyphenyl)lactate; 4-(beta-D-Glucosyloxy)benzoate; all-trans-Nonaprenyl diphosphate; Phytyl diphosphate; 2-Polyprenylphenol; (1R,6R)-6-Hydroxy-2-succinylcyclohexa-2,4-diene-1-carboxylate; Menaquinol; all-trans-Polyprenyl diphosphate; 4-Hydroxy-3-polyprenylbenzoate; Vitamin K1 epoxide; Spirodilactone; Geranylhydroquinone; 2-Phytyl-1,4-naphthoquinone; delta-Tocopherol; beta-Tocopherol; alpha-Tocotrienol; beta-Tocotrienol; gamma-Tocotrienol; delta-Tocotrienol; 1,4-Dihydroxy-2-naphthoyl-CoA; 2-Methyl-6-phytylquinol; 2,3-Dimethyl-5-phytylquinol; 2-Succinyl-5-enolpyruvyl-6-hydroxy-3-cyclohexene-1-carboxylate; Plastoquinol-9; Futalosine; Dehypoxanthine futalosine; Cyclic dehypoxanthine futalosine; 1,4-Dihydroxy-6-naphthoate; Shikonin; 2-Polyprenyl-6-hydroxyphenol; 2-Polyprenyl-6-methoxyphenol; 3,4-Dihydroxy-5-polyprenylbenzoate; 3-Methoxy-4-hydroxy-5-polyprenylbenzoate; 2-Methyl-6-solanyl-1,4-benzoquinol; Geranyl-hydroxybenzoate; 3''-Hydroxy-geranylhydroquinone; Deoxyshikonin; Dihydroechinofuran; Dihydroshikonofuran; Demethylmenaquinol; 2-Methoxy-6-all-trans-polyprenyl-1,4-benzoquinol; 5-Methoxy-2-methyl-3-(all-trans-polyprenyl)benzene-1,4-diol; 2,3-Epoxymenaquinone; 6-Geranylgeranyl-2-methylbenzene-1,4-diol; 6-Geranylgeranyl-2,3-dimethylbenzene-1,4-diol; 3-[(1-Carboxyvinyl)oxy]benzoate; 6-Amino-6-deoxyfutalosine; Demethylphylloquinol; 3-Demethylubiquinol; 2-Carboxy-1,4-naphthoquinone

Modules complete in this genome:
- Menaquinone biosynthesis, futalosine pathway (M00930)

Related pathways:
- Oxidative phosphorylation; Phenylalanine, tyrosine and tryptophan biosynthesis; Terpenoid backbone biosynthesis
